# De Novo Triacylglycerol Biosynthesis TG(14:0/22:2(13Z,16Z)/22:2(13Z,16Z)) (SMP0088322, PW089341)

Organism: Rattus norvegicus
Category: Metabolic

## Summary
A triglyceride (TG, triacylglycerol, TAG, or triacylglyceride) is an ester derived from glycerol and three fatty acids. Triglycerides are the main constituents of body fat in humans and other animals, as well as vegetable fat. They are also present in the blood to enable the bidirectional transference of adipose fat and blood glucose from the liver, and are a major component of human skin oils (Wikipedia). De novo biosynthesis of triglycerides is also known as the phosphatidic acid pathway, and it is mainly associated with the liver and adipose tissue. All membrane-localized enzymes are coloured dark green in the image. First, dihydroxyacetone phosphate (or glycerone phosphate) from glycolysis is used by the cytosolic enzyme glycerol-3-phosphate dehydrogenase [NAD(+)] to synthesize sn-glycerol 3-phosphate. Second, the mitochondrial outer membrane enzyme glycerol-3-phosphate acyltransferase esterifies an acyl-group to the sn-1 position of sn-glycerol 3-phosphate to form 1-acyl-sn-glycerol 3-phosphate (lysophosphatidic acid or LPA). The next three steps are localized to the endoplasmic reticulum membrane. The enzyme 1-acyl-sn-glycerol-3-phosphate acyltransferase converts LPA into phosphatidic acid (1,2-diacyl-sn-glycerol 3-phosphate) by esterifying an acyl-group to the sn-2 position of the glycerol backbone. Next, magnesium-dependent phosphatidate phosphatase catalyzes the conversion of phosphatidic acid into diacylglycerol. Last, the enzyme diacylglycerol O-acyltransferase synthesizes triacylglycerol from diacylglycerol and a fatty acyl-CoA.

## Reactions and transport
1. NADH + Dihydroxyacetone phosphate + Hydrogen Ion => NAD + Glycerol 3-phosphate; enzyme: Glycerol-3-phosphate dehydrogenase [NAD(+)], cytoplasmic (Gpd1l)
2. Tetradecanoyl-CoA + Glycerol 3-phosphate => Coenzyme A + LPA(14:0/0:0); enzyme: Glycerol-3-phosphate acyltransferase 2, mitochondrial (Gpat2)
3. Transport: LPA(14:0/0:0) [Mitochondrial Outer Membrane] => LPA(14:0/0:0) [Endoplasmic Reticulum Membrane]
4. LPA(14:0/0:0) + Docosadienoyl-CoA => Coenzyme A + PA(14:0/22:2(13Z,16Z)); enzyme: 1-acylglycerol-3-phosphate O-acyltransferase 1
5. Water + PA(14:0/22:2(13Z,16Z)) => Phosphate + DG(14:0/22:2(13Z,16Z)/0:0); enzyme: Lipin 2
6. Docosadienoyl-CoA + DG(14:0/22:2(13Z,16Z)/0:0) => Coenzyme A + TG(14:0/22:2(13Z,16Z)/22:2(13Z,16Z)); enzyme: Diacylglycerol O-acyltransferase (Dgat1)

## Linked pathways
Glycolysis via Dihydroxyacetone phosphate

## Proteins
Glycerol-3-phosphate dehydrogenase [NAD(+)] (Gpd1l, D3ZAP9); Glycerol-3-phosphate acyltransferase 2, mitochondrial (Gpat2, D3ZI76); 1-acylglycerol-3-phosphate O-acyltransferase 1; Lipin 2; Diacylglycerol O-acyltransferase 1 (Dgat1, Q9ERM3)

## Metabolites
Coenzyme A; DG(14:0/22:2(13Z,16Z)/0:0); Dihydroxyacetone phosphate; Docosadienoyl-CoA; Glycerol 3-phosphate; Hydrogen Ion; LPA(14:0/0:0); NAD; NADH; PA(14:0/22:2(13Z,16Z)); Phosphate; TG(14:0/22:2(13Z,16Z)/22:2(13Z,16Z)); Tetradecanoyl-CoA; Water